Pathway: Metabolic pathways - Nonomuraea fuscirosea (part 1 of 9)
KEGG pathway nfs01100
Organism: Nonomuraea fuscirosea (Prokaryotes > Bacteria > Actinomycetota > Nonomuraea)
Projected from a reference pathway through KEGG orthologs, so not all of it need apply to this organism.
Class: Pathway map

[Citrate cycle (TCA cycle, Krebs cycle) (module M00009, complete in this genome)]
(1) Acetyl-CoA + Oxaloacetate <=> Citrate. Citrate + CoA <=> Acetyl-CoA + H2O + Oxaloacetate (R00351, EC 2.3.3.1, 2.3.3.3, 2.3.3.5). Catalysed by citrate synthase: OIE67_08860, OIE67_17275, OIE67_25505, OIE67_42530; 2-methylcitrate synthase: OIE67_41495; citrate (Re)-synthase: OIE67_08855.
(2) Citrate <=> Isocitrate. Citrate <=> cis-Aconitate + H2O (R01325, EC 4.2.1.3). Catalysed by aconitate hydratase A / 2-methylisocitrate dehydratase: acnA (OIE67_07695). Then: Isocitrate <=> cis-Aconitate + H2O (R01900, EC 4.2.1.3). Catalysed by aconitate hydratase A / 2-methylisocitrate dehydratase: acnA. Alternatively: Citrate <=> Isocitrate (R01324, EC 4.2.1.3). Catalysed by aconitate hydratase A / 2-methylisocitrate dehydratase: acnA.
(3) Isocitrate <=> 2-Oxoglutarate. Isocitrate + NADP+ <=> Oxalosuccinate + NADPH + H+ (R01899, EC 1.1.1.42). Catalysed by isocitrate dehydrogenase: OIE67_41485. Then: Oxalosuccinate <=> 2-Oxoglutarate + CO2 (R00268, EC 1.1.1.42). Catalysed by isocitrate dehydrogenase: OIE67_41485. Alternatively: Isocitrate + NADP+ <=> 2-Oxoglutarate + CO2 + NADPH + H+ (R00267, EC 1.1.1.42). Catalysed by isocitrate dehydrogenase: OIE67_41485.
(4) 2-Oxoglutarate + Enzyme N6-(lipoyl)lysine => [Dihydrolipoyllysine-residue succinyltransferase] S-succinyldihydrolipoyllysine. 2-Oxoglutarate + Thiamin diphosphate <=> 3-Carboxy-1-hydroxypropyl-ThPP + CO2 (R00621, EC 1.2.4.2). Catalysed by multifunctional 2-oxoglutarate metabolism enzyme: OIE67_00335. Then: 3-Carboxy-1-hydroxypropyl-ThPP + Enzyme N6-(lipoyl)lysine <=> [Dihydrolipoyllysine-residue succinyltransferase] S-succinyldihydrolipoyllysine + Thiamin diphosphate (R03316, EC 1.2.4.2). Catalysed by multifunctional 2-oxoglutarate metabolism enzyme: OIE67_00335. Alternatively: 2-Oxoglutarate + Enzyme N6-(lipoyl)lysine <=> [Dihydrolipoyllysine-residue succinyltransferase] S-succinyldihydrolipoyllysine + CO2 (R01700, EC 1.2.4.2). Catalysed by multifunctional 2-oxoglutarate metabolism enzyme: OIE67_00335.
(5) [Dihydrolipoyllysine-residue succinyltransferase] S-succinyldihydrolipoyllysine => Succinyl-CoA + Enzyme N6-(dihydrolipoyl)lysine. Succinyl-CoA + Enzyme N6-(dihydrolipoyl)lysine <=> CoA + [Dihydrolipoyllysine-residue succinyltransferase] S-succinyldihydrolipoyllysine (R02570, EC 2.3.1.61). Catalysed by multifunctional 2-oxoglutarate metabolism enzyme: OIE67_00335.
(6) Enzyme N6-(dihydrolipoyl)lysine <=> Enzyme N6-(lipoyl)lysine. Enzyme N6-(dihydrolipoyl)lysine + NAD+ <=> Enzyme N6-(lipoyl)lysine + NADH + H+ (R07618, EC 1.8.1.4). Catalysed by dihydrolipoyl dehydrogenase: lpdA (OIE67_29150), lpdA (OIE67_51300).
Alternative to steps 4-5: 2-Oxoglutarate <=> Succinyl-CoA. 2 Reduced ferredoxin + Succinyl-CoA + CO2 + 2 H+ <=> 2 Oxidized ferredoxin + 2-Oxoglutarate + CoA (R01197, EC 1.2.7.11, 1.2.7.3). Catalysed by 2-oxoglutarate/2-oxoacid ferredoxin oxidoreductase subunit alpha: OIE67_44730; 2-oxoglutarate/2-oxoacid ferredoxin oxidoreductase subunit beta: OIE67_44735.
(7) Succinyl-CoA <=> Succinate. ATP + Succinate + CoA <=> ADP + Orthophosphate + Succinyl-CoA (R00405, EC 6.2.1.5). Catalysed by succinyl-CoA synthetase alpha subunit: sucD (OIE67_34445), sucD (OIE67_41595); succinyl-CoA synthetase beta subunit: sucC (OIE67_34450), sucC (OIE67_41600).
(8) Succinate <=> Fumarate. Quinone + Succinate <=> Hydroquinone + Fumarate (R02164, EC 1.3.5.1). Catalysed by succinate dehydrogenase flavoprotein subunit: OIE67_54635, OIE67_54675; succinate dehydrogenase iron-sulfur subunit: OIE67_54630, OIE67_54680; succinate dehydrogenase cytochrome b subunit: OIE67_54670; succinate dehydrogenase flavoprotein subunit: frdA (OIE67_09155); succinate dehydrogenase iron-sulfur subunit: sdhB (OIE67_09160); succinate dehydrogenase subunit C: OIE67_09165; succinate dehydrogenase subunit D: OIE67_09170.
(9) Fumarate <=> (S)-Malate. (S)-Malate <=> Fumarate + H2O (R01082, EC 4.2.1.2). Catalysed by fumarate hydratase, class I: OIE67_54475; fumarate hydratase, class II: OIE67_54410.
(10) (S)-Malate <=> Oxaloacetate. (S)-Malate + NAD+ <=> Oxaloacetate + NADH + H+ (R00342, EC 1.1.1.37). Catalysed by malate dehydrogenase: OIE67_41435.

[Pentose phosphate pathway (Pentose phosphate cycle) (module M00004, complete in this genome)]
(1) beta-D-Glucose 6-phosphate <=> D-Glucono-1,5-lactone 6-phosphate. beta-D-Glucose 6-phosphate + NADP+ <=> D-Glucono-1,5-lactone 6-phosphate + NADPH + H+ (R02736, EC 1.1.1.363, 1.1.1.49). Catalysed by glucose-6-phosphate 1-dehydrogenase: zwf (OIE67_12430), zwf (OIE67_24735), zwf (OIE67_25855), OIE67_50425. Alternatively: beta-D-Glucose 6-phosphate + NAD+ <=> D-Glucono-1,5-lactone 6-phosphate + NADH + H+ (R10907, EC 1.1.1.363). Catalysed by glucose-6-phosphate 1-dehydrogenase: zwf, OIE67_50425.
(2) D-Glucono-1,5-lactone 6-phosphate <=> 6-Phospho-D-gluconate. D-Glucono-1,5-lactone 6-phosphate + H2O <=> 6-Phospho-D-gluconate (R02035, EC 3.1.1.31). Catalysed by 6-phosphogluconolactonase: pgl (OIE67_12420); 6-phosphogluconolactonase: OIE67_28750.
(3) 6-Phospho-D-gluconate <=> D-Ribulose 5-phosphate. 6-Phospho-D-gluconate + NADP+ <=> D-Ribulose 5-phosphate + CO2 + NADPH + H+ (R01528, EC 1.1.1.44). Catalysed by 6-phosphogluconate dehydrogenase: gndA (OIE67_24215), gnd (OIE67_47680). Alternatively: 6-Phospho-D-gluconate + NAD+ <=> D-Ribulose 5-phosphate + CO2 + NADH + H+ (R10221, EC 1.1.1.343). Catalysed by 6-phosphogluconate dehydrogenase: gndA, gnd.
(4) D-Ribulose 5-phosphate <=> D-Xylulose 5-phosphate (R01529, EC 5.1.3.1). Catalysed by ribulose-phosphate 3-epimerase: rpe (OIE67_28375).
(5) From the product of step 3: D-Ribulose 5-phosphate <=> D-Ribose 5-phosphate. D-Ribose 5-phosphate <=> D-Ribulose 5-phosphate (R01056, EC 5.3.1.6). Catalysed by ribose 5-phosphate isomerase B: OIE67_02640, OIE67_05415.
(6) D-Ribose 5-phosphate + D-Xylulose 5-phosphate <=> Sedoheptulose 7-phosphate + D-Glyceraldehyde 3-phosphate. Sedoheptulose 7-phosphate + D-Glyceraldehyde 3-phosphate <=> D-Ribose 5-phosphate + D-Xylulose 5-phosphate (R01641, EC 2.2.1.1). Catalysed by transketolase: OIE67_01845, tkt (OIE67_12445), OIE67_32955, OIE67_32960.
(7) Sedoheptulose 7-phosphate + D-Glyceraldehyde 3-phosphate <=> D-Erythrose 4-phosphate + D-Fructose 6-phosphate (R08575, EC 2.2.1.2). Catalysed by transaldolase: tal (OIE67_12440).
(8) D-Erythrose 4-phosphate + D-Xylulose 5-phosphate <=> D-Fructose 6-phosphate + D-Glyceraldehyde 3-phosphate. D-Fructose 6-phosphate + D-Glyceraldehyde 3-phosphate <=> D-Erythrose 4-phosphate + D-Xylulose 5-phosphate (R01067, EC 2.2.1.1). Catalysed by transketolase: OIE67_01845, tkt, OIE67_32955, OIE67_32960.
(9) D-Fructose 6-phosphate <=> alpha-D-Glucose 6-phosphate. alpha-D-Glucose 6-phosphate <=> D-Fructose 6-phosphate (R13199, EC 5.3.1.9). Catalysed by glucose-6-phosphate isomerase: OIE67_12435, pgi (OIE67_24740).
(10) alpha-D-Glucose 6-phosphate <=> beta-D-Glucose 6-phosphate (R02739, EC 5.3.1.9). Catalysed by glucose-6-phosphate isomerase: OIE67_12435, pgi.

[Valine/isoleucine biosynthesis, pyruvate => valine / 2-oxobutanoate => isoleucine (module M00019, complete in this genome)]
(1) Pyruvate <=> (S)-2-Acetolactate. (S)-2-Acetolactate + CO2 <=> 2 Pyruvate (R00226, EC 2.2.1.6). Catalysed by acetolactate synthase I/II/III large subunit: OIE67_01005, OIE67_15215, OIE67_20985; acetolactate synthase I/III small subunit: ilvN (OIE67_01010).
(2) (S)-2-Acetolactate <=> 3-Hydroxy-3-methyl-2-oxobutanoic acid (R05071, EC 1.1.1.86). Catalysed by ketol-acid reductoisomerase: ilvC (OIE67_01015), ilvC (OIE67_30210).
(3) 3-Hydroxy-3-methyl-2-oxobutanoic acid => (R)-2,3-Dihydroxy-3-methylbutanoate. (R)-2,3-Dihydroxy-3-methylbutanoate + NADP+ <=> 3-Hydroxy-3-methyl-2-oxobutanoic acid + NADPH + H+ (R04440, EC 1.1.1.86). Catalysed by ketol-acid reductoisomerase: ilvC.
Alternative to steps 2-3: (S)-2-Acetolactate => (R)-2,3-Dihydroxy-3-methylbutanoate. (R)-2,3-Dihydroxy-3-methylbutanoate + NADP+ <=> (S)-2-Acetolactate + NADPH + H+ (R04439, EC 1.1.1.86). Catalysed by ketol-acid reductoisomerase: ilvC.
(4) (R)-2,3-Dihydroxy-3-methylbutanoate <=> 3-Methyl-2-oxobutanoic acid. (R)-2,3-Dihydroxy-3-methylbutanoate <=> 3-Methyl-2-oxobutanoic acid + H2O (R04441, EC 4.2.1.9). Catalysed by dihydroxy-acid dehydratase: OIE67_02600, ilvD (OIE67_05350).
(5) 3-Methyl-2-oxobutanoic acid <=> L-Valine. L-Valine + 2-Oxoglutarate <=> 3-Methyl-2-oxobutanoic acid + L-Glutamate (R01214, EC 2.6.1.42). Catalysed by branched-chain amino acid aminotransferase: OIE67_01165, OIE67_11230.
(6) New starting compound: 2-Oxobutanoate <=> (S)-2-Aceto-2-hydroxybutanoate. Pyruvate + 2-Oxobutanoate <=> (S)-2-Aceto-2-hydroxybutanoate + CO2 (R08648, EC 2.2.1.6). Catalysed by acetolactate synthase I/II/III large subunit: OIE67_01005, OIE67_15215, OIE67_20985; acetolactate synthase I/III small subunit: ilvN.
(7) (S)-2-Aceto-2-hydroxybutanoate <=> (R)-3-Hydroxy-3-methyl-2-oxopentanoate (R05069, EC 1.1.1.86). Catalysed by ketol-acid reductoisomerase: ilvC.
(8) (R)-3-Hydroxy-3-methyl-2-oxopentanoate => (R)-2,3-Dihydroxy-3-methylpentanoate. (R)-2,3-Dihydroxy-3-methylpentanoate + NADP+ <=> (R)-3-Hydroxy-3-methyl-2-oxopentanoate + NADPH + H+ (R05068, EC 1.1.1.86). Catalysed by ketol-acid reductoisomerase: ilvC.
(9) (R)-2,3-Dihydroxy-3-methylpentanoate <=> (S)-3-Methyl-2-oxopentanoic acid. (R)-2,3-Dihydroxy-3-methylpentanoate <=> (S)-3-Methyl-2-oxopentanoic acid + H2O (R05070, EC 4.2.1.9). Catalysed by dihydroxy-acid dehydratase: OIE67_02600, ilvD.
(10) (S)-3-Methyl-2-oxopentanoic acid <=> L-Isoleucine. L-Isoleucine + 2-Oxoglutarate <=> (S)-3-Methyl-2-oxopentanoic acid + L-Glutamate (R02199, EC 2.6.1.42). Catalysed by branched-chain amino acid aminotransferase: OIE67_01165, OIE67_11230.

[De novo purine biosynthesis, PRPP + glutamine => IMP (module M00048, complete in this genome)]
(1) 5-Phospho-alpha-D-ribose 1-diphosphate + L-Glutamine <=> 5-Phosphoribosylamine. 5-Phosphoribosylamine + Diphosphate + L-Glutamate <=> L-Glutamine + 5-Phospho-alpha-D-ribose 1-diphosphate + H2O (R01072, EC 2.4.2.14). Catalysed by amidophosphoribosyltransferase: purF (OIE67_51395).
(2) 5-Phosphoribosylamine <=> 5'-Phosphoribosylglycinamide. ATP + 5-Phosphoribosylamine + Glycine <=> ADP + Orthophosphate + 5'-Phosphoribosylglycinamide (R04144, EC 6.3.4.13). Catalysed by phosphoribosylamine---glycine ligase: purD (OIE67_49000).
(3) 5'-Phosphoribosylglycinamide <=> 5'-Phosphoribosyl-N-formylglycinamide. 10-Formyltetrahydrofolate + 5'-Phosphoribosylglycinamide <=> Tetrahydrofolate + 5'-Phosphoribosyl-N-formylglycinamide (R04325, EC 2.1.2.2). Catalysed by phosphoribosylglycinamide formyltransferase 1: purN (OIE67_41550).
(4) 5'-Phosphoribosyl-N-formylglycinamide <=> 2-(Formamido)-N1-(5'-phosphoribosyl)acetamidine. ATP + 5'-Phosphoribosyl-N-formylglycinamide + L-Glutamine + H2O <=> ADP + Orthophosphate + 2-(Formamido)-N1-(5'-phosphoribosyl)acetamidine + L-Glutamate (R04463, EC 6.3.5.3). Catalysed by phosphoribosylformylglycinamidine synthase subunit PurS: purS (OIE67_51480); phosphoribosylformylglycinamidine synthase subunit PurQ / glutaminase: purQ (OIE67_51470); phosphoribosylformylglycinamidine synthase subunit PurL: purL (OIE67_51465).
(5) 2-(Formamido)-N1-(5'-phosphoribosyl)acetamidine <=> Aminoimidazole ribotide. ATP + 2-(Formamido)-N1-(5'-phosphoribosyl)acetamidine <=> ADP + Orthophosphate + Aminoimidazole ribotide (R04208, EC 6.3.3.1). Catalysed by phosphoribosylformylglycinamidine cyclo-ligase: purM (OIE67_51390).
(6) Aminoimidazole ribotide <=> 5-Carboxyamino-1-(5-phospho-D-ribosyl)imidazole. ATP + Aminoimidazole ribotide + HCO3- <=> ADP + Orthophosphate + 5-Carboxyamino-1-(5-phospho-D-ribosyl)imidazole (R07404, EC 6.3.4.18). Catalysed by 5-(carboxyamino)imidazole ribonucleotide synthase: OIE67_40640.
(7) 5-Carboxyamino-1-(5-phospho-D-ribosyl)imidazole <=> 1-(5-Phospho-D-ribosyl)-5-amino-4-imidazolecarboxylate (R07405, EC 5.4.99.18). Catalysed by 5-(carboxyamino)imidazole ribonucleotide mutase: purE (OIE67_40635).
(8) 1-(5-Phospho-D-ribosyl)-5-amino-4-imidazolecarboxylate <=> 1-(5'-Phosphoribosyl)-5-amino-4-(N-succinocarboxamide)-imidazole. ATP + 1-(5-Phospho-D-ribosyl)-5-amino-4-imidazolecarboxylate + L-Aspartate <=> ADP + Orthophosphate + 1-(5'-Phosphoribosyl)-5-amino-4-(N-succinocarboxamide)-imidazole (R04591, EC 6.3.2.6). Catalysed by phosphoribosylaminoimidazole-succinocarboxamide synthase: OIE67_48995.
(9) 1-(5'-Phosphoribosyl)-5-amino-4-(N-succinocarboxamide)-imidazole <=> 1-(5'-Phosphoribosyl)-5-amino-4-imidazolecarboxamide. 1-(5'-Phosphoribosyl)-5-amino-4-(N-succinocarboxamide)-imidazole <=> Fumarate + 1-(5'-Phosphoribosyl)-5-amino-4-imidazolecarboxamide (R04559, EC 4.3.2.2). Catalysed by adenylosuccinate lyase: purB (OIE67_18955).
(10) 1-(5'-Phosphoribosyl)-5-amino-4-imidazolecarboxamide <=> 1-(5'-Phosphoribosyl)-5-formamido-4-imidazolecarboxamide. 10-Formyltetrahydrofolate + 1-(5'-Phosphoribosyl)-5-amino-4-imidazolecarboxamide <=> Tetrahydrofolate + 1-(5'-Phosphoribosyl)-5-formamido-4-imidazolecarboxamide (R04560, EC 2.1.2.3). Catalysed by phosphoribosylaminoimidazolecarboxamide formyltransferase / IMP cyclohydrolase: purH (OIE67_41545).
(11) 1-(5'-Phosphoribosyl)-5-formamido-4-imidazolecarboxamide <=> IMP. IMP + H2O <=> 1-(5'-Phosphoribosyl)-5-formamido-4-imidazolecarboxamide (R01127, EC 3.5.4.10). Catalysed by phosphoribosylaminoimidazolecarboxamide formyltransferase / IMP cyclohydrolase: purH; IMP cyclohydrolase: OIE67_11020.

[Glycolysis (Embden-Meyerhof pathway), glucose => pyruvate (module M00001, complete in this genome)]
(1) alpha-D-Glucose <=> alpha-D-Glucose 6-phosphate. ATP + alpha-D-Glucose <=> ADP + alpha-D-Glucose 6-phosphate (R01786, EC 2.7.1.2). Catalysed by glucokinase: glk (OIE67_25865); glucokinase: OIE67_06795, OIE67_09350, OIE67_28830, OIE67_31780, OIE67_38405, OIE67_41535, OIE67_54225. Alternatively: Polyphosphate + alpha-D-Glucose <=> Polyphosphate + alpha-D-Glucose 6-phosphate (R02189, EC 2.7.1.63). Catalysed by polyphosphate glucokinase: OIE67_06990.
(2) alpha-D-Glucose 6-phosphate <=> D-Fructose 6-phosphate. Reaction R13199 (OIE67_12435, pgi), as in step 9 of module M00004.
(3) D-Fructose 6-phosphate <=> D-Fructose 1,6-bisphosphate. ATP + D-Fructose 6-phosphate <=> ADP + D-Fructose 1,6-bisphosphate (R00756, EC 2.7.1.11). Catalysed by ATP-dependent phosphofructokinase / diphosphate-dependent phosphofructokinase: OIE67_28740.
(4) D-Fructose 1,6-bisphosphate <=> Glycerone phosphate + D-Glyceraldehyde 3-phosphate (R01068, EC 4.1.2.13). Catalysed by fructose-bisphosphate aldolase, class II: OIE67_41915, fbaA (OIE67_49030).
(5) Glycerone phosphate <=> D-Glyceraldehyde 3-phosphate. D-Glyceraldehyde 3-phosphate <=> Glycerone phosphate (R01015, EC 5.3.1.1). Catalysed by triosephosphate isomerase (TIM): tpiA (OIE67_12365).
(6) D-Glyceraldehyde 3-phosphate <=> 3-Phospho-D-glyceroyl phosphate. D-Glyceraldehyde 3-phosphate + Orthophosphate + NAD+ <=> 3-Phospho-D-glyceroyl phosphate + NADH + H+ (R01061, EC 1.2.1.12). Catalysed by glyceraldehyde 3-phosphate dehydrogenase (phosphorylating): gap (OIE67_12355).
(7) 3-Phospho-D-glyceroyl phosphate <=> 3-Phospho-D-glycerate. ATP + 3-Phospho-D-glycerate <=> ADP + 3-Phospho-D-glyceroyl phosphate (R01512, EC 2.7.2.3). Catalysed by phosphoglycerate kinase: OIE67_12360.
(8) 3-Phospho-D-glycerate <=> 2-Phospho-D-glycerate. 2-Phospho-D-glycerate <=> 3-Phospho-D-glycerate (R01518, EC 5.4.2.11). Catalysed by 2,3-bisphosphoglycerate-dependent phosphoglycerate mutase: OIE67_42790; 2,3-bisphosphoglycerate-dependent phosphoglycerate mutase: OIE67_28140, OIE67_53650.
(9) 2-Phospho-D-glycerate <=> Phosphoenolpyruvate. 2-Phospho-D-glycerate <=> Phosphoenolpyruvate + H2O (R00658, EC 4.2.1.11). Catalysed by enolase 1/2/3: eno (OIE67_44120), eno (OIE67_54055).
(10) Phosphoenolpyruvate <=> Pyruvate. ATP + Pyruvate <=> ADP + Phosphoenolpyruvate (R00200, EC 2.7.1.40). Catalysed by pyruvate kinase: pyk (OIE67_27820).

[Histidine biosynthesis, PRPP => histidine (module M00026, complete in this genome)]
(1) 5-Phospho-alpha-D-ribose 1-diphosphate <=> 1-(5-Phospho-D-ribosyl)-ATP. 1-(5-Phospho-D-ribosyl)-ATP + Diphosphate <=> ATP + 5-Phospho-alpha-D-ribose 1-diphosphate (R01071, EC 2.4.2.17). Catalysed by ATP phosphoribosyltransferase: hisG (OIE67_12590).
(2) 1-(5-Phospho-D-ribosyl)-ATP <=> Phosphoribosyl-AMP. 1-(5-Phospho-D-ribosyl)-ATP + H2O <=> Phosphoribosyl-AMP + Diphosphate (R04035, EC 3.6.1.31). Catalysed by phosphoribosyl-ATP pyrophosphohydrolase: OIE67_12585.
(3) Phosphoribosyl-AMP <=> 5-(5-Phospho-D-ribosylaminoformimino)-1-(5-phosphoribosyl)-imidazole-4-carboxamide. Phosphoribosyl-AMP + H2O <=> 5-(5-Phospho-D-ribosylaminoformimino)-1-(5-phosphoribosyl)-imidazole-4-carboxamide (R04037, EC 3.5.4.19). Catalysed by phosphoribosyl-AMP cyclohydrolase: hisI (OIE67_27930).
(4) 5-(5-Phospho-D-ribosylaminoformimino)-1-(5-phosphoribosyl)-imidazole-4-carboxamide <=> N-(5'-Phospho-D-1'-ribulosylformimino)-5-amino-1-(5''-phospho-D-ribosyl)-4-imidazolecarboxamide (R04640, EC 5.3.1.16). Catalysed by phosphoribosyl isomerase A: priA (OIE67_27985).
(5) N-(5'-Phospho-D-1'-ribulosylformimino)-5-amino-1-(5''-phospho-D-ribosyl)-4-imidazolecarboxamide <=> D-erythro-1-(Imidazol-4-yl)glycerol 3-phosphate. N-(5'-Phospho-D-1'-ribulosylformimino)-5-amino-1-(5''-phospho-D-ribosyl)-4-imidazolecarboxamide + L-Glutamine <=> D-erythro-1-(Imidazol-4-yl)glycerol 3-phosphate + 1-(5'-Phosphoribosyl)-5-amino-4-imidazolecarboxamide + L-Glutamate (R04558, EC 4.3.2.10). Catalysed by imidazole glycerol-phosphate synthase subunit HisF: hisF (OIE67_27975); imidazole glycerol-phosphate synthase subunit HisH: hisH (OIE67_27995).
(6) D-erythro-1-(Imidazol-4-yl)glycerol 3-phosphate <=> 3-(Imidazol-4-yl)-2-oxopropyl phosphate. D-erythro-1-(Imidazol-4-yl)glycerol 3-phosphate <=> 3-(Imidazol-4-yl)-2-oxopropyl phosphate + H2O (R03457, EC 4.2.1.19). Catalysed by imidazoleglycerol-phosphate dehydratase: hisB (OIE67_28005).
(7) 3-(Imidazol-4-yl)-2-oxopropyl phosphate <=> L-Histidinol phosphate. L-Histidinol phosphate + 2-Oxoglutarate <=> 3-(Imidazol-4-yl)-2-oxopropyl phosphate + L-Glutamate (R03243, EC 2.6.1.9). Catalysed by histidinol-phosphate aminotransferase: OIE67_28010, hisC (OIE67_48975).
(8) L-Histidinol phosphate <=> L-Histidinol. L-Histidinol phosphate + H2O <=> L-Histidinol + Orthophosphate (R03013, EC 3.1.3.15). Catalysed by histidinol-phosphatase: hisN (OIE67_00080).
(9) L-Histidinol <=> L-Histidinal. L-Histidinol + NAD+ <=> L-Histidinal + NADH + H+ (R03012, EC 1.1.1.23). Catalysed by histidinol dehydrogenase: hisD (OIE67_28015).
(10) L-Histidinal <=> L-Histidine. L-Histidinal + H2O + NAD+ <=> L-Histidine + NADH + H+ (R01163, EC 1.1.1.23). Catalysed by histidinol dehydrogenase: hisD.

[Lysine biosynthesis, succinyl-DAP pathway, aspartate => lysine (module M00016, complete in this genome)]
(1) L-Aspartate <=> 4-Phospho-L-aspartate. ATP + L-Aspartate <=> ADP + 4-Phospho-L-aspartate (R00480, EC 2.7.2.4). Catalysed by aspartate kinase: OIE67_47220.
(2) 4-Phospho-L-aspartate <=> L-Aspartate 4-semialdehyde. L-Aspartate 4-semialdehyde + Orthophosphate + NADP+ <=> 4-Phospho-L-aspartate + NADPH + H+ (R02291, EC 1.2.1.11). Catalysed by aspartate-semialdehyde dehydrogenase: OIE67_47215.
(3) L-Aspartate 4-semialdehyde <=> (2S,4S)-4-Hydroxy-2,3,4,5-tetrahydrodipicolinate. L-Aspartate 4-semialdehyde + Pyruvate <=> (2S,4S)-4-Hydroxy-2,3,4,5-tetrahydrodipicolinate + H2O (R10147, EC 4.3.3.7). Catalysed by 4-hydroxy-tetrahydrodipicolinate synthase: OIE67_01770, OIE67_24665, dapA (OIE67_35655), OIE67_38905, dapA (OIE67_47040).
(4) (2S,4S)-4-Hydroxy-2,3,4,5-tetrahydrodipicolinate <=> 2,3,4,5-Tetrahydrodipicolinate. 2,3,4,5-Tetrahydrodipicolinate + NAD+ + H2O <=> (2S,4S)-4-Hydroxy-2,3,4,5-tetrahydrodipicolinate + NADH + H+ (R04198, EC 1.17.1.8). Catalysed by 4-hydroxy-tetrahydrodipicolinate reductase: dapB (OIE67_35740). Alternatively: 2,3,4,5-Tetrahydrodipicolinate + NADP+ + H2O <=> (2S,4S)-4-Hydroxy-2,3,4,5-tetrahydrodipicolinate + NADPH + H+ (R04199, EC 1.17.1.8). Catalysed by 4-hydroxy-tetrahydrodipicolinate reductase: dapB.
(5) 2,3,4,5-Tetrahydrodipicolinate <=> N-Succinyl-2-L-amino-6-oxoheptanedioate. Succinyl-CoA + 2,3,4,5-Tetrahydrodipicolinate + H2O <=> CoA + N-Succinyl-2-L-amino-6-oxoheptanedioate (R04365, EC 2.3.1.117). Catalysed by 2,3,4,5-tetrahydropyridine-2,6-dicarboxylate N-succinyltransferase: dapD (OIE67_27815), OIE67_54890.
(6) N-Succinyl-2-L-amino-6-oxoheptanedioate <=> N-Succinyl-LL-2,6-diaminoheptanedioate. N-Succinyl-LL-2,6-diaminoheptanedioate + 2-Oxoglutarate <=> N-Succinyl-2-L-amino-6-oxoheptanedioate + L-Glutamate (R04475, EC 2.6.1.17). Catalysed by acetylornithine/N-succinyldiaminopimelate aminotransferase: OIE67_12125; N-succinyldiaminopimelate aminotransferase: OIE67_08430.
(7) N-Succinyl-LL-2,6-diaminoheptanedioate <=> LL-2,6-Diaminoheptanedioate. N-Succinyl-LL-2,6-diaminoheptanedioate + H2O <=> Succinate + LL-2,6-Diaminoheptanedioate (R02734, EC 3.5.1.18). Catalysed by succinyl-diaminopimelate desuccinylase: OIE67_24940, dapE (OIE67_54895).
(8) LL-2,6-Diaminoheptanedioate <=> meso-2,6-Diaminoheptanedioate (R02735, EC 5.1.1.7). Catalysed by diaminopimelate epimerase: dapF (OIE67_35205).
(9) meso-2,6-Diaminoheptanedioate <=> L-Lysine. meso-2,6-Diaminoheptanedioate <=> L-Lysine + CO2 (R00451, EC 4.1.1.20). Catalysed by diaminopimelate decarboxylase: OIE67_09795, OIE67_22380, lysA (OIE67_37970), OIE67_55170.

[Methionine biosynthesis, aspartate => homoserine => methionine (module M00017, complete in this genome)]
(1) L-Aspartate <=> 4-Phospho-L-aspartate. Reaction R00480 (OIE67_47220), as in step 1 of module M00016.
(2) 4-Phospho-L-aspartate <=> L-Aspartate 4-semialdehyde. Reaction R02291 (OIE67_47215), as in step 2 of module M00016.
(3) L-Aspartate 4-semialdehyde <=> L-Homoserine. L-Homoserine + NAD+ <=> L-Aspartate 4-semialdehyde + NADH + H+ (R01773, EC 1.1.1.3). Catalysed by homoserine dehydrogenase: OIE67_04325, OIE67_37965. Alternatively: L-Homoserine + NADP+ <=> L-Aspartate 4-semialdehyde + NADPH + H+ (R01775, EC 1.1.1.3). Catalysed by homoserine dehydrogenase: OIE67_04325, OIE67_37965.
(4) L-Homoserine <=> O-Succinyl-L-homoserine. Succinyl-CoA + L-Homoserine <=> CoA + O-Succinyl-L-homoserine (R01777, EC 2.3.1.46). Catalysed by homoserine O-acetyltransferase/O-succinyltransferase: OIE67_13945, OIE67_39360.
(5) O-Succinyl-L-homoserine <=> L-Cystathionine. O-Succinyl-L-homoserine + L-Cysteine <=> L-Cystathionine + Succinate (R03260, EC 2.5.1.48). Catalysed by cystathionine gamma-synthase: OIE67_29450, OIE67_54165.
(6) From the product of step 3: L-Homoserine <=> O-Phospho-L-homoserine. ATP + L-Homoserine <=> ADP + O-Phospho-L-homoserine (R01771, EC 2.7.1.39). Catalysed by homoserine kinase: thrB (OIE67_37940).
(7) O-Phospho-L-homoserine <=> L-Cystathionine. Reaction R13363. No gene is listed for this step.
(8) L-Cystathionine <=> L-Homocysteine. L-Cystathionine + H2O <=> L-Homocysteine + Ammonia + Pyruvate (R01286, EC 4.4.1.13). Catalysed by cysteine-S-conjugate beta-lyase: OIE67_06330, OIE67_17860.
(9) L-Homocysteine <=> L-Methionine. 5-Methyltetrahydrofolate + L-Homocysteine <=> Tetrahydrofolate + L-Methionine (R00946, EC 2.1.1.13). Catalysed by 5-methyltetrahydrofolate--homocysteine methyltransferase: metH (OIE67_13185). Alternatively: 5-Methyltetrahydropteroyltri-L-glutamate + L-Homocysteine <=> Tetrahydropteroyltri-L-glutamate + L-Methionine (R04405, EC 2.1.1.14). Catalysed by 5-methyltetrahydropteroyltriglutamate--homocysteine methyltransferase: OIE67_12805, OIE67_15655, OIE67_15850, metE (OIE67_36065).

[Riboflavin biosynthesis, plants and bacteria, GTP => riboflavin/FMN/FAD (module M00125, complete in this genome)]
(1) GTP <=> 2,5-Diamino-6-(5-phospho-D-ribosylamino)pyrimidin-4(3H)-one. GTP + 4 H2O <=> Formate + 2,5-Diamino-6-(5-phospho-D-ribosylamino)pyrimidin-4(3H)-one + 2 Orthophosphate (R00425, EC 3.5.4.25). Catalysed by 3,4-dihydroxy 2-butanone 4-phosphate synthase / GTP cyclohydrolase II: OIE67_28350, OIE67_50415.
(2) 2,5-Diamino-6-(5-phospho-D-ribosylamino)pyrimidin-4(3H)-one <=> 5-Amino-6-(5'-phosphoribosylamino)uracil. 2,5-Diamino-6-(5-phospho-D-ribosylamino)pyrimidin-4(3H)-one + H2O <=> 5-Amino-6-(5'-phosphoribosylamino)uracil + Ammonia (R03459, EC 3.5.4.26). Catalysed by diaminohydroxyphosphoribosylaminopyrimidine deaminase / 5-amino-6-(5-phosphoribosylamino)uracil reductase: ribD (OIE67_28365).
(3) 5-Amino-6-(5'-phosphoribosylamino)uracil <=> 5-Amino-6-(5'-phospho-D-ribitylamino)uracil. 5-Amino-6-(5'-phospho-D-ribitylamino)uracil + NADP+ <=> 5-Amino-6-(5'-phosphoribosylamino)uracil + NADPH + H+ (R03458, EC 1.1.1.193). Catalysed by diaminohydroxyphosphoribosylaminopyrimidine deaminase / 5-amino-6-(5-phosphoribosylamino)uracil reductase: ribD.
(4) 5-Amino-6-(5'-phospho-D-ribitylamino)uracil <=> 5-Amino-6-(1-D-ribitylamino)uracil. 5-Amino-6-(5'-phospho-D-ribitylamino)uracil + H2O <=> 5-Amino-6-(1-D-ribitylamino)uracil + Orthophosphate (R07280, EC 3.1.3.104). Catalysed by FMN hydrolase / 5-amino-6-(5-phospho-D-ribitylamino)uracil phosphatase: OIE67_25660.
(5) New starting compound: D-Ribulose 5-phosphate <=> L-3,4-Dihydroxybutan-2-one 4-phosphate. D-Ribulose 5-phosphate <=> L-3,4-Dihydroxybutan-2-one 4-phosphate + Formate (R07281, EC 4.1.99.12). Catalysed by 3,4-dihydroxy 2-butanone 4-phosphate synthase / GTP cyclohydrolase II: OIE67_28350, OIE67_50415.
(6) 5-Amino-6-(1-D-ribitylamino)uracil + L-3,4-Dihydroxybutan-2-one 4-phosphate <=> 6,7-Dimethyl-8-(D-ribityl)lumazine. 5-Amino-6-(1-D-ribitylamino)uracil + L-3,4-Dihydroxybutan-2-one 4-phosphate <=> 6,7-Dimethyl-8-(D-ribityl)lumazine + 2 H2O + Orthophosphate (R04457, EC 2.5.1.78). Catalysed by 6,7-dimethyl-8-ribityllumazine synthase: ribH (OIE67_28345).
(7) 6,7-Dimethyl-8-(D-ribityl)lumazine <=> Riboflavin. 2 6,7-Dimethyl-8-(D-ribityl)lumazine <=> Riboflavin + 5-Amino-6-(1-D-ribitylamino)uracil (R00066, EC 2.5.1.9). Catalysed by riboflavin synthase: OIE67_28360.
(8) Riboflavin <=> FMN. ATP + Riboflavin <=> ADP + FMN (R00549, EC 2.7.1.26). Catalysed by riboflavin kinase / FMN adenylyltransferase: OIE67_35760.
(9) FMN <=> FAD. ATP + FMN <=> Diphosphate + FAD (R00161, EC 2.7.7.2). Catalysed by riboflavin kinase / FMN adenylyltransferase: OIE67_35760.

[Leucine degradation, leucine => acetoacetate + acetyl-CoA (module M00036, complete in this genome)]
(1) L-Leucine <=> 4-Methyl-2-oxopentanoate. L-Leucine + 2-Oxoglutarate <=> 4-Methyl-2-oxopentanoate + L-Glutamate (R01090, EC 2.6.1.42). Catalysed by branched-chain amino acid aminotransferase: OIE67_01165, OIE67_11230.
(2) 4-Methyl-2-oxopentanoate + Enzyme N6-(lipoyl)lysine => [Dihydrolipoyllysine-residue (2-methylpropanoyl)transferase] S-(3-methylbutanoyl)dihydrolipoyllysine. 4-Methyl-2-oxopentanoate + Thiamin diphosphate <=> 3-Methyl-1-hydroxybutyl-ThPP + CO2 (R07601, EC 1.2.4.4). Catalysed by 2-oxoisovalerate dehydrogenase E1 component subunit alpha: pdhA (OIE67_23385), pdhA (OIE67_51485); 2-oxoisovalerate dehydrogenase E1 component subunit beta: OIE67_23390, OIE67_51490; 2-oxoisovalerate dehydrogenase E1 component: OIE67_08960. Then: 3-Methyl-1-hydroxybutyl-ThPP + Enzyme N6-(lipoyl)lysine <=> [Dihydrolipoyllysine-residue (2-methylpropanoyl)transferase] S-(3-methylbutanoyl)dihydrolipoyllysine + Thiamin diphosphate (R07602, EC 1.2.4.4). Catalysed by 2-oxoisovalerate dehydrogenase E1 component subunit alpha: pdhA; 2-oxoisovalerate dehydrogenase E1 component subunit beta: OIE67_23390, OIE67_51490; 2-oxoisovalerate dehydrogenase E1 component: OIE67_08960.
(3) [Dihydrolipoyllysine-residue (2-methylpropanoyl)transferase] S-(3-methylbutanoyl)dihydrolipoyllysine <=> 3-Methylbutanoyl-CoA + Enzyme N6-(dihydrolipoyl)lysine. 3-Methylbutanoyl-CoA + Enzyme N6-(dihydrolipoyl)lysine <=> CoA + [Dihydrolipoyllysine-residue (2-methylpropanoyl)transferase] S-(3-methylbutanoyl)dihydrolipoyllysine (R04097, EC 2.3.1.168). Catalysed by 2-oxoisovalerate dehydrogenase E2 component (dihydrolipoyl transacylase): OIE67_23395, OIE67_51495.
(4) Enzyme N6-(dihydrolipoyl)lysine <=> Enzyme N6-(lipoyl)lysine. Reaction R07618 (lpdA), as in step 6 of module M00009.
(5) From the product of step 3: 3-Methylbutanoyl-CoA <=> 3-Methylcrotonyl-CoA. 3-Methylbutanoyl-CoA + FAD <=> 3-Methylcrotonyl-CoA + FADH2 (R04095, EC 1.3.8.4, 1.3.8.7). Catalysed by acyl-CoA dehydrogenase: OIE67_01945, OIE67_05165, OIE67_23730, OIE67_38610; isovaleryl-CoA dehydrogenase: OIE67_29980.
(6) 3-Methylcrotonyl-CoA <=> 3-Methylglutaconyl-CoA. ATP + 3-Methylcrotonyl-CoA + HCO3- <=> ADP + Orthophosphate + 3-Methylglutaconyl-CoA (R04138, EC 6.4.1.4). Catalysed by 3-methylcrotonyl-CoA carboxylase alpha subunit: OIE67_08985; 3-methylcrotonyl-CoA carboxylase beta subunit: OIE67_08980.
(7) 3-Methylglutaconyl-CoA <=> (S)-3-Hydroxy-3-methylglutaryl-CoA. (S)-3-Hydroxy-3-methylglutaryl-CoA <=> 3-Methylglutaconyl-CoA + H2O (R02085, EC 4.2.1.18). Catalysed by methylglutaconyl-CoA hydratase: OIE67_09110.
(8) (S)-3-Hydroxy-3-methylglutaryl-CoA <=> Acetoacetate. (S)-3-Hydroxy-3-methylglutaryl-CoA <=> Acetyl-CoA + Acetoacetate (R01360, EC 4.1.3.4). Catalysed by hydroxymethylglutaryl-CoA lyase: OIE67_08990, OIE67_32010.

[Gluconeogenesis, oxaloacetate => fructose-6P (module M00003, complete in this genome)]
(1) Oxaloacetate <=> Phosphoenolpyruvate. GTP + Oxaloacetate <=> GDP + Phosphoenolpyruvate + CO2 (R00431, EC 4.1.1.32). Catalysed by phosphoenolpyruvate carboxykinase (GTP): OIE67_54310. Alternatively: ITP + Oxaloacetate <=> IDP + Phosphoenolpyruvate + CO2 (R00726, EC 4.1.1.32). Catalysed by phosphoenolpyruvate carboxykinase (GTP): OIE67_54310.
(2) Phosphoenolpyruvate <=> 2-Phospho-D-glycerate. Reaction R00658 (eno), as in step 9 of module M00001.
(3) 2-Phospho-D-glycerate <=> 3-Phospho-D-glycerate. Reaction R01518 (OIE67_42790, OIE67_28140, OIE67_53650), as in step 8 of module M00001.
(4) 3-Phospho-D-glycerate <=> 3-Phospho-D-glyceroyl phosphate. Reaction R01512 (OIE67_12360), as in step 7 of module M00001.
(5) 3-Phospho-D-glyceroyl phosphate <=> D-Glyceraldehyde 3-phosphate. Reaction R01061 (gap), as in step 6 of module M00001.
(6) D-Glyceraldehyde 3-phosphate <=> Glycerone phosphate. Reaction R01015 (tpiA), as in step 5 of module M00001.
(7) Glycerone phosphate + D-Glyceraldehyde 3-phosphate <=> D-Fructose 1,6-bisphosphate. Reaction R01068 (OIE67_41915, fbaA), as in step 4 of module M00001.
(8) D-Fructose 1,6-bisphosphate <=> D-Fructose 6-phosphate. D-Fructose 1,6-bisphosphate + H2O <=> D-Fructose 6-phosphate + Orthophosphate (R00762, EC 3.1.3.11). Catalysed by fructose-1,6-bisphosphatase II: glpX (OIE67_54510).

[Heme biosynthesis, bacteria, glutamyl-tRNA => coproporphyrin III => heme (module M00926, complete in this genome)]
(1) L-Glutamyl-tRNA(Glu) <=> (S)-4-Amino-5-oxopentanoate. L-Glutamyl-tRNA(Glu) + NADPH + H+ <=> (S)-4-Amino-5-oxopentanoate + tRNA(Glu) + NADP+ (R04109, EC 1.2.1.70). Catalysed by glutamyl-tRNA reductase: OIE67_45210.
(2) (S)-4-Amino-5-oxopentanoate <=> 5-Aminolevulinate. 5-Aminolevulinate <=> (S)-4-Amino-5-oxopentanoate (R02272, EC 5.4.3.8). Catalysed by glutamate-1-semialdehyde 2,1-aminomutase: OIE67_02200, OIE67_03340, OIE67_29970, hemL (OIE67_45185).
(3) 5-Aminolevulinate <=> Porphobilinogen. 2 5-Aminolevulinate <=> Porphobilinogen + 2 H2O (R00036, EC 4.2.1.24). Catalysed by porphobilinogen synthase: hemB (OIE67_45195).
(4) Porphobilinogen <=> Hydroxymethylbilane. 4 Porphobilinogen + H2O <=> Hydroxymethylbilane + 4 Ammonia (R00084, EC 2.5.1.61). Catalysed by hydroxymethylbilane synthase: hemC (OIE67_45205).
(5) Hydroxymethylbilane <=> Uroporphyrinogen III. Hydroxymethylbilane <=> Uroporphyrinogen III + H2O (R03165, EC 4.2.1.75). Catalysed by uroporphyrinogen-III synthase: OIE67_13160; uroporphyrinogen III methyltransferase / synthase: OIE67_45200.
(6) Uroporphyrinogen III <=> Coproporphyrinogen III. Uroporphyrinogen III <=> Coproporphyrinogen III + 4 CO2 (R03197, EC 4.1.1.37). Catalysed by uroporphyrinogen decarboxylase: hemE (OIE67_07825).
